output_orthofinder_from_ec042 (PaulineGHG/aucomana): vanchrobactin biosynthesis
Organism: an organism or community that the file does not name
3 reactions and 2 genes.

- ATP + 2,3-dihydroxybenzoate + H+ → (2,3-dihydroxybenzoyl)adenylate + diphosphate in the cytosol. enterobactin synthetase, encoded by (c0681) or (c0673).
- (2,3-dihydroxybenzoyl)adenylate + an aryl-carrier protein → a 2,3-dihydroxybenzoyl-[aryl-carrier protein] + AMP + H+ in the cytosol. enterobactin synthetase component E [includes: 2,3-dihydroxybenzoate-AMP ligase; S-dihydroxybenzoyltransferase], encoded by c0681.
- L-serine + ATP + H+ → (L-seryl)adenylate + diphosphate in the cytosol. enterobactin synthetase component F, encoded by c0673.

Genes: c0681, c0673